One subsystem of AGORA2 Escherichia coli EC1737, a genome-scale metabolic model of Escherichia coli EC1737, version 2.01: 8 reactions and 7 genes.

1. (S)-3-Hydroxybutanoyl-coa[c] 3-epimerase, EC 5.1.2.3
   (S)-3-hydroxybutanoyl-CoA(4-) <-> (R)-3-hydroxybutanoyl-CoA(4-)  (cytosol)
   Genes: (BD82_RS15980 or BD82_RS24470) or (BD82_RS15980 or BD82_RS24470)

2. Acetyl-CoA:acetoacetyl-CoA transferase, reversible, EC 2.8.3.8
   Acetoacetyl-CoA + Acetate <-> Acetoacetate + Acetyl-CoA  (cytosol)
   Genes: BD82_RS11730 and BD82_RS11730

3. Acetyl-CoA:butyrate-CoA transferase, reversible, EC 2.8.3.8
   Acetate + Butanoyl-CoA <-> Acetyl-CoA + Butyrate  (cytosol)
   Genes: BD82_RS11730 and BD82_RS11730

4. glutaryl-CoA dehydrogenase, EC 1.3.8.6
   FAD + glutaryl-CoA(5-) + H+ -> crotonoyl-CoA(4-) + CO2 + FADH2  (cytosol)

5. acyl-CoA dehydrogenase (butanoyl-CoA), EC 1.3.8.1
   crotonoyl-CoA(4-) + H+ + NADH <-> Butanoyl-CoA + NAD+  (cytosol)
   Genes: BD82_RS01375

6. malate decarboxylating oxidoreductase (decarboxylating), EC 1.1.1.83
   D-Malate + NAD+ -> CO2 + NADH + Pyruvate  (cytosol)
   Genes: BD82_RS12295 and BD82_RS12295

7. succinate-semialdehyde dehydrogenase (NAD), reversible, EC 1.2.1.16, 1.2.1.24
   H2O + NAD+ + Succinic semialdehyde <-> 2 H+ + NADH + Succinate  (cytosol)
   Genes: BD82_RS10585

8. succinate-semialdehyde dehydrogenase (NADP), reversible, EC 1.2.1.16
   H2O + NADP+ + Succinic semialdehyde <-> 2 H+ + NADPH + Succinate  (cytosol)
   Genes: BD82_RS17725

Genes: BD82_RS15980, BD82_RS24470, BD82_RS11730, BD82_RS01375, BD82_RS12295, BD82_RS10585, BD82_RS17725

Subsystem: Butanoate metabolism